Gut microbiome atlas model msp_1355: Histidine metabolism
Organism: Ruminococcaceae bacterium UBA6353 (metagenomic species pangenome msp_1355)
3 reactions.
The model file names no subsystems; reactions are grouped by the subsystem or pathway that their identifiers have in BiGG, VMH, KEGG or MetaCyc, so a group may be only a fragment of its pathway.

1. 5-Formiminotetrahydrofolate:L-glutamate N-formiminotransferase, EC 2.1.2.5
   L-Glutamate + 5-Formiminotetrahydrofolate <-> Tetrahydrofolate + N-Formimino-L-glutamate  (cytosol)

2. 4,5-Dihydro-4-oxo-5-imidazolepropanoate hydro-lyase, EC 4.2.1.49
   4-Imidazolone-5-propanoate -> H2O + Urocanate  (cytosol)

3. L-Histidinol-phosphate phosphohydrolase, EC 3.1.3.15
   H2O + L-histidinol-phosphate -> Phosphate + H+ + L-Histidinol  (cytosol)